De Novo Triacylglycerol Biosynthesis TG(18:0/20:5(5Z,8Z,11Z,14Z,17Z)/20:2(11Z,14Z)) (SMP0159395, PW161064)

Organism: Bos taurus
Category: Metabolite Pathway / Metabolic
Propagated by homology from SMP0033019

Summary:
A triglyceride (TG, triacylglycerol, TAG, or triacylglyceride) is an ester derived from glycerol and three fatty acids. Triglycerides are the main constituents of body fat in humans and other animals, as well as vegetable fat. They are also present in the blood to enable the bidirectional transference of adipose fat and blood glucose from the liver, and are a major component of human skin oils. (Wikipedia) De novo biosynthesis of triglycerides is also known as the phosphatidic acid pathway, and it is mainly associated with the liver and adipose tissue. All membrane-localized enzymes are coloured dark green in the image. First, dihydroxyacetone phosphate (or glycerone phosphate) from glycolysis is used by the cytosolic enzyme glycerol-3-phosphate dehydrogenase [NAD(+)] to synthesize sn-glycerol 3-phosphate. Second, the mitochondrial outer membrane enzyme glycerol-3-phosphate acyltransferase esterifies an acyl-group to the sn-1 position of sn-glycerol 3-phosphate to form 1-acyl-sn-glycerol 3-phosphate (lysophosphatidic acid or LPA). The next three steps are localized to the endoplasmic reticulum membrane. The enzyme 1-acyl-sn-glycerol-3-phosphate acyltransferase converts LPA into phosphatidic acid (1,2-diacyl-sn-glycerol 3-phosphate) by esterifying an acyl-group to the sn-2 position of the glycerol backbone. Next, magnesium-dependent phosphatidate phosphatase catalyzes the conversion of phosphatidic acid into diacylglycerol. Last, the enzyme diacylglycerol O-acyltransferase synthesizes triacylglycerol from diacylglycerol and a fatty acyl-CoA.

Proteins:
Glycerol-3-phosphate dehydrogenase [NAD(+)], cytoplasmic (GPD1, Q5EA88)

Metabolites:
Coenzyme A; DG(18:0/20:5(5Z,8Z,11Z,14Z,17Z)/0:0); Dihydroxyacetone phosphate; Eicosadienoyl-CoA; Eicosapentaenoyl-CoA; Glycerol 3-phosphate; Hydrogen Ion; LysoPA(18:0/0:0); NAD; NADH; PA(18:0/20:5(5Z,8Z,11Z,14Z,17Z)); Phosphate; Stearoyl-CoA; TG(18:0/20:5(5Z,8Z,11Z,14Z,17Z)/20:2(11Z,14Z)); Water

Reactions among these elements:
1. Dihydroxyacetone phosphate + NADH => Glycerol 3-phosphate + NAD; catalysed by Glycerol-3-phosphate dehydrogenase [NAD(+)], cytoplasmic (GPD1)
2. Stearoyl-CoA + Glycerol 3-phosphate => Coenzyme A + LysoPA(18:0/0:0); catalysed by Glycerol-3-phosphate acyltransferase (GNPAT), glycerol-3-phosphate acyltransferase
3. LysoPA(18:0/0:0) + Eicosapentaenoyl-CoA => Coenzyme A + PA(18:0/20:5(5Z,8Z,11Z,14Z,17Z)); catalysed by 1-Acyl-sn-glycerol-3-phosphate acyltransferase (AGPAT1)
4. PA(18:0/20:5(5Z,8Z,11Z,14Z,17Z)) + Water => DG(18:0/20:5(5Z,8Z,11Z,14Z,17Z)/0:0) + Phosphate; catalysed by Phosphatidate phosphatase
5. DG(18:0/20:5(5Z,8Z,11Z,14Z,17Z)/0:0) + Eicosadienoyl-CoA => TG(18:0/20:5(5Z,8Z,11Z,14Z,17Z)/20:2(11Z,14Z)) + Coenzyme A; catalysed by Diacylglycerol O-acyltransferase

References:
PMID 16305752, PMID 16276094, PMID 11860120, PMID 19393038, PMID 11827942, PMID 12077321